YL27 (AGStecher/OMM12-Resource): L-lysine biosynthesis V
Organism: an organism or community that the file does not name
12 reactions and 1 gene.

reaction | equation | compartment | EC | gene rule | PMID
acetyl-CoA:2-oxoglutarate C-acetyltransferase (thioester-hydrolysing, carboxymethyl forming) | H+ + CoA + Homocitrate <=> H2O + 2-Oxoglutarate + Acetyl-CoA | cytosol | 2.3.3.14, 4.1.3.21 | - | -
L-2-Aminoadipate:2-oxoglutarate aminotransferase | 2-Oxoglutarate + L-2-Aminoadipate <=> L-Glutamate + 2-Oxoadipate | cytosol | 2.6.1.39 | QQR10313_1 | -
Isocitrate:NAD+ oxidoreductase (decarboxylating) | NAD + Isocitrate => CO2 + NADH + 2-Oxoglutarate | cytosol | 1.1.1.87, 1.1.1.286 | - | -
(1R,2S)-1-hydroxybutane-1,2,4-tricarboxylate:NAD+ oxidoreductase (decarboxylating) | NAD + Homoisocitrate => CO2 + NADH + 2-Oxoadipate | cytosol | 1.1.1.87, 1.1.1.286 | - | -
2-Hydroxybutane-1,2,4-tricarboxylate hydro-lyase | Homocitrate <=> H2O + cis-Homoaconitate | cytosol | 4.2.1.114 | - | -
Homoisocitrate hydro-lyase | Homoisocitrate <=> H2O + cis-Homoaconitate | cytosol | 4.2.1.36 | - | -
(R)-(homo)2citrate dehydratase | (R)-(homo)2citrate <=> H2O + cis-(homo)2aconitate | cytosol | 4.2.1.114 | - | -
cis-(homo)2aconitate hydrolase | H2O + cis-(homo)2aconitate <=> (-)threo-iso(homo)2citrate | cytosol | 4.2.1.114 | - | -
(R)-(homo)3citrate dehydratase | (R)-(homo)3citrate <=> H2O + cis-(homo)3aconitate | cytosol | 4.2.1.114 | - | -
cis-(homo)3aconitate hydrolase | H2O + cis-(homo)3aconitate <=> (-)threo-iso(homo)3citrate | cytosol | 4.2.1.114 | - | -
Isocitrate:NAD+ oxidoreductase (decarboxylating) | NAD + D-threo-Isocitric acid => CO2 + NADH + 2-Oxoglutarate | cytosol | 1.1.1.87, 1.1.1.286 | - | -
Isocitrate:NAD+ oxidoreductase (decarboxylating) | NAD + D-erythro-Isocitric acid => CO2 + NADH + 2-Oxoglutarate | cytosol | 1.1.1.87, 1.1.1.286 | - | -